One subsystem of output_pathwaytools_HS (PaulineGHG/aucomana), a genome-scale metabolic model of an organism or community that the file does not name: 9 reactions and 13 genes.

1. fructose-bisphosphate aldolase
   β-D-fructose 1,6-bisphosphate <-> glycerone phosphate + D-glyceraldehyde 3-phosphate  (cytosol)
   Genes: (CP000802_1_3080) or (CP000802_1_1849) or (CP000802_1_2223)

2. fructose-bisphosphate aldolase
   D-sedoheptulose 1,7-bisphosphate <-> glycerone phosphate + D-erythrose 4-phosphate  (cytosol)
   Genes: (CP000802_1_3080) or (CP000802_1_2223)

3. triosephosphate isomerase
   D-glyceraldehyde 3-phosphate <-> glycerone phosphate  (cytosol)
   Genes: CP000802_1_4149

4. transketolase
   D-erythrose 4-phosphate + D-xylulose 5-phosphate <-> β-D-fructofuranose 6-phosphate + D-glyceraldehyde 3-phosphate  (cytosol)
   Genes: (CP000802_1_3090) or (CP000802_1_2583)

5. transketolase
   D-sedoheptulose 7-phosphate + D-glyceraldehyde 3-phosphate <-> D-ribose 5-phosphate + D-xylulose 5-phosphate  (cytosol)
   Genes: (CP000802_1_3090) or (CP000802_1_2583)

6. ribose 5-phosphate isomerase A
   D-ribose 5-phosphate <-> D-ribulose 5-phosphate  (cytosol)
   Genes: CP000802_1_3069

7. ribulose-phosphate 3-epimerase
   D-ribulose 5-phosphate <-> D-xylulose 5-phosphate  (cytosol)
   Genes: CP000802_1_3584

8. phosphatase YbhA
   β-D-fructose 1,6-bisphosphate + H2O -> phosphate + β-D-fructofuranose 6-phosphate  (cytosol)
   Genes: (CP000802_1_3085) or (CP000802_1_0817) or (CP000802_1_4484) or (CP000802_1_4155)

9. phosphoglycerate kinase
   3-phospho-D-glycerate + ATP <-> 3-phospho-D-glyceroyl phosphate + ADP  (cytosol)
   Genes: CP000802_1_3081

Genes: CP000802_1_3090, CP000802_1_2583, CP000802_1_3080, CP000802_1_1849, CP000802_1_2223, CP000802_1_3085, CP000802_1_0817, CP000802_1_4484, CP000802_1_4155, CP000802_1_3081, CP000802_1_3069, CP000802_1_3584, CP000802_1_4149

Subsystem: Calvin-Benson-Bassham cycle